One subsystem of Escherichia coli str. K-12 substr. MG1655 (brsynth/rpExtractSink), a genome-scale metabolic model of Escherichia coli K-12: 3 reactions and 9 genes.
The model file names no subsystems; reactions are grouped by the subsystem or pathway that their identifiers have in BiGG, VMH, KEGG or MetaCyc, so a group may be only a fragment of its pathway.

1. R32A68C5A, EC 4.3.1.19
   L-threonine → NH4(+) + 2-oxobutanoate  (cytoplasm)
   Genes: ILVA_ECOLI or SDHL_ECOLI or SDHM_ECOLI or TDCB_ECOLI

2. R4E132314, EC 2.3.1.54
   CoA + 2-oxobutanoate → formate + propanoyl-CoA  (cytoplasm)
   Genes: (GRCA_ECOLI and PFLA_ECOLI and PFLB_ECOLI) or (PFLA_ECOLI and PFLB_ECOLI) or (PFLA_ECOLI and TDCE_ECOLI)

3. R95F11FCA, EC 2.7.2.1, 2.7.2.15
   propanoyl phosphate + ADP ⇌ ATP + propanoate  (cytoplasm)
   Genes: TDCD_ECOLI

Genes: ILVA_ECOLI, SDHL_ECOLI, SDHM_ECOLI, TDCB_ECOLI, GRCA_ECOLI, PFLA_ECOLI, PFLB_ECOLI, TDCE_ECOLI, TDCD_ECOLI

Subsystem: seed:Threonine anaerobic catabolism gene cluster/Threonine to Propanoate